A KEGG organism pathway
Organism: Chlamydia trachomatis E/C599 (Prokaryotes > Bacteria > Chlamydiota > Chlamydia)
The steps and any description are KEGG's general ones. This genome's genes are matched to them by orthology.

[Reactions]
  Cys-Gly => Glycine + L-Cysteine. Cys-Gly + H2O <=> L-Cysteine + Glycine (R00899, EC 3.4.11.1). Catalysed by leucyl aminopeptidase: EC599_0471.
  R-S-Cysteinylglycine => S-Substituted L-cysteine + Glycine. R-S-Cysteinylglycine + H2O <=> S-Substituted L-cysteine + Glycine (R04951, EC 3.4.11.1). Catalysed by leucyl aminopeptidase: EC599_0471.
  NADP+ => NADPH. 6-Phospho-D-gluconate + NADP+ <=> D-Ribulose 5-phosphate + CO2 + NADPH + H+ (R01528, EC 1.1.1.44). Catalysed by 6-phosphogluconate dehydrogenase: gnd (EC599_0661).
  NADP+ => NADPH. beta-D-Glucose 6-phosphate + NADP+ <=> D-Glucono-1,5-lactone 6-phosphate + NADPH + H+ (R02736, EC 1.1.1.363, 1.1.1.49). Catalysed by glucose-6-phosphate 1-dehydrogenase: zwf (EC599_1871).

The pathway described above: Glutathione metabolism - Chlamydia trachomatis E/C599
KEGG pathway ctec00480
Class: Metabolism > Metabolism of other amino acids
